AGORA2 Escherichia coli 180050: Sphingolipid metabolism
Organism: Escherichia coli 180050
10 reactions and 7 genes.

- N-Acetyl-D-galactosaminyl-1,4-beta-N-acetylneuraminyl-2,3-alpha-D- galactosyl-1,4-beta-D-glucosylceramide + H2O <=> N-acetylneuraminate + GA2 in the cytosol. N-Acetyl-D-galactosaminyl-(N-acetylneuraminyl)-D-galactosyl-D-glucosylceramide Hydrolase, encoded by WP_000871504.1.
- beta-D-Galactosyl-1,4-beta-D-glucosylceramide + N-acetylneuraminate <=> alpha-N-acetylneuraminosyl-(2->3)-beta-D-galactosyl-(1->4)-beta-D-glucosylceramide(1-) + H2O in the cytosol. (N-Acetylneuraminyl)-D-galactosyl-D-glucosylceramide hydrolase, encoded by WP_000871504.1.
- beta-D-Galactosyl-1,4-beta-D-glucosylceramide + H2O <=> D-Galactose + D-glucosyl-N-acylsphingosine in the cytosol. beta-D-Galactosyl-1,4-beta-D-glucosylceramide galactohydrolase, encoded by EC180050_RS02355 or WP_001741284.1.
- beta-D-Galactosyl-1,4-beta-D-glucosylceramide + H2O <=> beta D-Galactose + D-glucosyl-N-acylsphingosine in the cytosol. beta-D-Galactosyl-1,4-beta-D-glucosylceramide galactohydrolase, encoded by EC180050_RS02355 or WP_001741284.1.
- N-acetylneuraminosyl-D-galactosyl-N-acetyl-D-galactosaminyl-(N-acetylneuraminosyl)-D-galactosyl-D-glucosylceramide dianion + H2O => N-acetylneuraminate + ganglioside GM1 in the cytosol. Sialidase, Cytosol (Neu2), encoded by WP_000871504.1.
- H+ + Palmitoyl-CoA (n-C16:0CoA) + L-serine => (2S)-1-hydroxy-3-oxooctadecan-2-aminium + CO2 + CoA in the cytosol. Serine C-Palmitoyltransferase (EC 2.3.1.50), encoded by WP_001742515.1.
- N-methylethanolaminium phosphate(1-) + S-Adenosyl-L-methionine <=> Phosphodimethylethanolamine + S-Adenosyl-L-homocysteine + 2 H+ in the cytosol. S-Adenosyl-L-Methionine:Methylethanolamine Phosphate N-Methyltransferase (EC 2.1.1.103), encoded by WP_000139053.1.
- Phosphodimethylethanolamine + S-Adenosyl-L-methionine <=> S-Adenosyl-L-homocysteine + choline phosphate(1-) in the cytosol. S-Adenosyl-L-Methionine:Phosphodimethylethanolamine N-Methyltransferase (EC 2.1.1.103), encoded by WP_000139053.1.
- H2O + sphingomyelin betaine => choline phosphate(1-) + N-acylsphingosine + H+ in the cytosol. Sphingomyelin Phosphodiesterase (EC 3.1.4.12), encoded by EC180050_RS23600.
- N-acylsphingosine + Phosphatidylcholine => diglyceride + sphingomyelin betaine in the cytosol. Sphingomyelin Synthase (Homo Sapiens), encoded by WP_000461657.1.